Metabolic pathways - Musicola paradisiaca (part 5 of 9)
KEGG pathway dda01100
Organism: Musicola paradisiaca (Prokaryotes > Bacteria > Enterobacteria > Musicola)
Projected from a reference pathway through KEGG orthologs, so not all of it need apply to this organism.

Phenylalanine biosynthesis, chorismate => phenylpyruvate => phenylalanine (module M00024, complete in this genome):
Step 3: Phenylpyruvate <=> L-Phenylalanine. L-Phenylalanine + 2-Oxoglutarate <=> Phenylpyruvate + L-Glutamate (R00694, EC 2.6.1.1, 2.6.1.57, 2.6.1.9). Catalysed by aspartate aminotransferase: Dd703_1457; aspartate aminotransferase: Dd703_1635; histidinol-phosphate aminotransferase: Dd703_2229; aromatic-amino-acid transaminase: Dd703_0735.

Tyrosine biosynthesis, chorismate => HPP => tyrosine (module M00025, complete in this genome):
Step 1: Chorismate <=> Prephenate. Reaction R01715 (Dd703_3495, Dd703_2853, Dd703_2854), as in step 1 of module M00024.
Step 2: Prephenate <=> 3-(4-Hydroxyphenyl)pyruvate. Prephenate + NAD+ <=> 3-(4-Hydroxyphenyl)pyruvate + CO2 + NADH + H+ (R01728, EC 1.3.1.12). Catalysed by chorismate mutase / prephenate dehydrogenase: Dd703_2854.
Step 3: 3-(4-Hydroxyphenyl)pyruvate <=> L-Tyrosine. L-Tyrosine + 2-Oxoglutarate <=> 3-(4-Hydroxyphenyl)pyruvate + L-Glutamate (R00734, EC 2.6.1.1, 2.6.1.57, 2.6.1.9). Catalysed by aspartate aminotransferase: Dd703_1457; aspartate aminotransferase: Dd703_1635; histidinol-phosphate aminotransferase: Dd703_2229; aromatic-amino-acid transaminase: Dd703_0735.

Proline biosynthesis, glutamate => proline (module M00015, complete in this genome):
Step 1: L-Glutamate <=> L-Glutamyl 5-phosphate. ATP + L-Glutamate <=> ADP + L-Glutamyl 5-phosphate (R00239, EC 2.7.2.11). Catalysed by glutamate 5-kinase: Dd703_0935.
Step 2: L-Glutamyl 5-phosphate <=> L-Glutamate 5-semialdehyde. L-Glutamate 5-semialdehyde + Orthophosphate + NADP+ <=> L-Glutamyl 5-phosphate + NADPH + H+ (R03313, EC 1.2.1.41). Catalysed by glutamate-5-semialdehyde dehydrogenase: Dd703_0936.
Step 3: L-Glutamate 5-semialdehyde <=> (S)-1-Pyrroline-5-carboxylate. L-Glutamate 5-semialdehyde <=> (S)-1-Pyrroline-5-carboxylate + H2O (R03314). Non-enzymatic.
Step 4: (S)-1-Pyrroline-5-carboxylate <=> L-Proline. L-Proline + NADP+ <=> (S)-1-Pyrroline-5-carboxylate + NADPH + H+ (R01251, EC 1.5.1.2). Catalysed by pyrroline-5-carboxylate reductase: Dd703_0774, Dd703_1833.

Assimilatory nitrate reduction, nitrate => ammonia (module M00531, complete in this genome):
Step 1: Nitrate <=> Nitrite. Nitrite + Acceptor + H2O <=> Nitrate + Reduced acceptor (R00798, EC 1.7.99.-). Catalysed by nitrate reductase / nitrite oxidoreductase, alpha subunit: Dd703_1771; nitrate reductase / nitrite oxidoreductase, beta subunit: Dd703_1772; assimilatory nitrate reductase catalytic subunit: Dd703_2493; nitrate reductase gamma subunit: Dd703_1774.
Step 2: Nitrite <=> Ammonia. Ammonia + 3 NAD+ + 2 H2O <=> Nitrite + 3 NADH + 3 H+ (R00787, EC 1.7.1.4). Catalysed by nitrite reductase [NAD(P)H]: Dd703_2494. Alternatively: Ammonia + 3 NADP+ + 2 H2O <=> Nitrite + 3 NADPH + 3 H+ (R00789, EC 1.7.1.4). Catalysed by nitrite reductase [NAD(P)H]: Dd703_2494.

Phosphatidylethanolamine (PE) biosynthesis, PA => PS => PE (module M00093, complete in this genome):
Step 1: Phosphatidate <=> CDP-diacylglycerol. CTP + Phosphatidate <=> Diphosphate + CDP-diacylglycerol (R01799, EC 2.7.7.41). Catalysed by phosphatidate cytidylyltransferase: Dd703_2974.
Step 2: CDP-diacylglycerol <=> Phosphatidylserine. CDP-diacylglycerol + L-Serine <=> CMP + Phosphatidylserine (R01800, EC 2.7.8.8). Catalysed by CDP-diacylglycerol---serine O-phosphatidyltransferase: Dd703_0884.
Step 3: Phosphatidylserine <=> Phosphatidylethanolamine. Phosphatidylserine <=> Phosphatidylethanolamine + CO2 (R02055, EC 4.1.1.65). Catalysed by phosphatidylserine decarboxylase: Dd703_0474, Dd703_0979.

Arginine biosynthesis, ornithine => arginine (module M00844, complete in this genome):
Step 1: Carbamoyl phosphate + L-Ornithine <=> L-Citrulline. Carbamoyl phosphate + L-Ornithine <=> Orthophosphate + L-Citrulline (R01398, EC 2.1.3.3). Catalysed by ornithine carbamoyltransferase: Dd703_3566.
Step 2: L-Citrulline + L-Aspartate <=> N-(L-Arginino)succinate. ATP + L-Citrulline + L-Aspartate <=> AMP + Diphosphate + N-(L-Arginino)succinate (R01954, EC 6.3.4.5). Catalysed by argininosuccinate synthase: Dd703_0086.
Step 3: N-(L-Arginino)succinate <=> L-Arginine + Fumarate. N-(L-Arginino)succinate <=> Fumarate + L-Arginine (R01086, EC 4.3.2.1). Catalysed by argininosuccinate lyase: Dd703_0197, Dd703_3518.

UDP-QuiNAc biosynthesis, UDP-GlcNAc => UDP-QuiNAc (module M01009, complete in this genome):
Step 1: UDP-N-acetyl-alpha-D-glucosamine <=> UDP-2-acetamido-4-dehydro-2,6-dideoxyglucose. UDP-N-acetyl-alpha-D-glucosamine <=> UDP-2-acetamido-4-dehydro-2,6-dideoxyglucose + H2O (R10266, EC 4.2.1.135). Catalysed by UDP-N-acetylglucosamine 4,6-dehydratase: Dd703_3273.
Step 2: UDP-2-acetamido-4-dehydro-2,6-dideoxyglucose <=> UDP-2-acetamido-2,6-dideoxy-alpha-D-glucose. UDP-2-acetamido-4-dehydro-2,6-dideoxyglucose + NADPH + H+ <=> UDP-2-acetamido-2,6-dideoxy-alpha-D-glucose + NADP+ (R12556, EC 1.1.1.426). Catalysed by UDP-N-acetyl-alpha-D-quinovosamine dehydrogenase: Dd703_3272. Alternatively: UDP-2-acetamido-4-dehydro-2,6-dideoxyglucose + NADH + H+ <=> UDP-2-acetamido-2,6-dideoxy-alpha-D-glucose + NAD+ (R12760, EC 1.1.1.426). Catalysed by UDP-N-acetyl-alpha-D-quinovosamine dehydrogenase: Dd703_3272.

GDP-Man biosynthesis, Fru-6P => GDP-Man (module M01000, complete in this genome):
Step 1: D-Fructose 6-phosphate <=> D-Mannose 6-phosphate. D-Mannose 6-phosphate <=> D-Fructose 6-phosphate (R00772, EC 5.3.1.8). Catalysed by mannose-6-phosphate isomerase: Dd703_1902; mannose-1-phosphate guanylyltransferase / mannose-6-phosphate isomerase: Dd703_3281.
Step 2: D-Mannose 6-phosphate <=> D-Mannose 1-phosphate (R01818, EC 5.4.2.8). Catalysed by phosphomannomutase: Dd703_3280.
Step 3: D-Mannose 1-phosphate <=> GDP-mannose. GTP + D-Mannose 1-phosphate <=> Diphosphate + GDP-mannose (R00885, EC 2.7.7.13). Catalysed by mannose-1-phosphate guanylyltransferase / mannose-6-phosphate isomerase: Dd703_3281.

GDP-6-deoxy-Tal biosynthesis, GDP-Man => GDP-6-deoxy-Tal (module M01019, complete in this genome):
Step 1: GDP-mannose <=> GDP-4-dehydro-6-deoxy-D-mannose. GDP-mannose <=> GDP-4-dehydro-6-deoxy-D-mannose + H2O (R00888, EC 4.2.1.47). Catalysed by GDPmannose 4,6-dehydratase: Dd703_3277.
Step 2: GDP-4-dehydro-6-deoxy-D-mannose <=> GDP-6-deoxy-D-talose. GDP-6-deoxy-D-talose + NAD+ <=> GDP-4-dehydro-6-deoxy-D-mannose + NADH + H+ (R03396, EC 1.1.1.135). Catalysed by GDP-6-deoxy-D-talose 4-dehydrogenase: Dd703_3276. Alternatively: GDP-6-deoxy-D-talose + NADP+ <=> GDP-4-dehydro-6-deoxy-D-mannose + NADPH + H+ (R03398, EC 1.1.1.135). Catalysed by GDP-6-deoxy-D-talose 4-dehydrogenase: Dd703_3276.

Cysteine biosynthesis, serine => cysteine (module M00021, complete in this genome):
Step 1: L-Serine <=> O-Acetyl-L-serine. L-Serine + Acetyl-CoA <=> O-Acetyl-L-serine + CoA (R00586, EC 2.3.1.30). Catalysed by serine O-acetyltransferase: Dd703_0181.
Step 2: O-Acetyl-L-serine + Hydrogen sulfide <=> L-Cysteine. O-Acetyl-L-serine + Hydrogen sulfide <=> L-Cysteine + Acetate (R00897, EC 2.5.1.47). Catalysed by cysteine synthase: Dd703_2166, Dd703_2869.

Glutathione biosynthesis, glutamate => glutathione (module M00118, complete in this genome):
Step 1: L-Glutamate <=> gamma-L-Glutamyl-L-cysteine. ATP + L-Glutamate + L-Cysteine <=> ADP + Orthophosphate + gamma-L-Glutamyl-L-cysteine (R00894, EC 6.3.2.2). Catalysed by glutamate---cysteine ligase: Dd703_1002.
Step 2: gamma-L-Glutamyl-L-cysteine <=> Glutathione. ATP + gamma-L-Glutamyl-L-cysteine + Glycine <=> ADP + Orthophosphate + Glutathione (R00497, EC 6.3.2.3). Catalysed by glutathione synthase: Dd703_0545.

Phosphate acetyltransferase-acetate kinase pathway, acetyl-CoA => acetate (module M00579, complete in this genome):
Step 1: Acetyl-CoA <=> Acetyl phosphate. Acetyl-CoA + Orthophosphate <=> CoA + Acetyl phosphate (R00230, EC 2.3.1.8). Catalysed by phosphate acetyltransferase: Dd703_2560.
Step 2: Acetyl phosphate <=> Acetate. ATP + Acetate <=> ADP + Acetyl phosphate (R00315, EC 2.7.2.1). Catalysed by acetate kinase: Dd703_2559.

Glycogen degradation, glycogen => glucose-6P (module M00855, complete in this genome):
Step 1: Starch <=> D-Glucose 1-phosphate. Starch + Orthophosphate <=> Amylose + D-Glucose 1-phosphate (R02111, EC 2.4.1.1). Catalysed by glycogen phosphorylase: Dd703_0281, Dd703_0314; 4-alpha-glucanotransferase: Dd703_0315; glycogen debranching enzyme: Dd703_0278.
Step 2: D-Glucose 1-phosphate <=> D-Glucose 6-phosphate (R08639, EC 5.4.2.2). Catalysed by phosphoglucomutase: Dd703_1123.

Lipoic acid biosynthesis, plants and bacteria, octanoyl-ACP => dihydrolipoyl-E2/H (module M00881, complete in this genome):
Step 1: Octanoyl-[acp] <=> [Lipoyl-carrier protein E2]-N6-octanoyl-L-lysine. Reaction R12427. No gene is listed for this step.
Step 2: [Lipoyl-carrier protein E2]-N6-octanoyl-L-lysine <=> Enzyme N6-(dihydrolipoyl)lysine. [Lipoyl-carrier protein E2]-N6-octanoyl-L-lysine + [Fe-S] cluster scaffold protein carrying a [4Fe-4S]2+ cluster + 2 S-Adenosyl-L-methionine + 2 Reduced [2Fe-2S] ferredoxin + 8 H+ <=> Enzyme N6-(dihydrolipoyl)lysine + [Fe-S] cluster scaffold protein + 2 Hydrogen sulfide + 4 Fe2+ + 2 L-Methionine + 2 5'-Deoxyadenosine + 2 Oxidized [2Fe-2S] ferredoxin (R12423, EC 2.8.1.8). Catalysed by lipoyl synthase: Dd703_1086.
Step 3: From the substrate of step 1: Octanoyl-[acp] <=> [Glycine cleavage system H]-N6-octanoyl-L-lysine. Reaction R12428. No gene is listed for this step.
Step 4: [Glycine cleavage system H]-N6-octanoyl-L-lysine <=> Dihydrolipoylprotein. [Glycine cleavage system H]-N6-octanoyl-L-lysine + [Fe-S] cluster scaffold protein carrying a [4Fe-4S]2+ cluster + 2 S-Adenosyl-L-methionine + 2 Reduced [2Fe-2S] ferredoxin + 8 H+ <=> Dihydrolipoylprotein + [Fe-S] cluster scaffold protein + 2 Hydrogen sulfide + 4 Fe2+ + 2 L-Methionine + 2 5'-Deoxyadenosine + 2 Oxidized [2Fe-2S] ferredoxin (R12424, EC 2.8.1.8). Catalysed by lipoyl synthase: Dd703_1086.

Proline degradation, proline => glutamate (module M00970, complete in this genome):
Step 1: L-Proline <=> (S)-1-Pyrroline-5-carboxylate. L-Proline + Quinone <=> (S)-1-Pyrroline-5-carboxylate + Hydroquinone (R01253, EC 1.5.5.2). Catalysed by RHH-type transcriptional regulator, proline utilization regulon repressor / proline dehydrogenase / delta 1-pyrroline-5-carboxylate dehydrogenase: Dd703_3765.
Step 2: (S)-1-Pyrroline-5-carboxylate <=> L-Glutamate 5-semialdehyde. L-Glutamate 5-semialdehyde <=> (S)-1-Pyrroline-5-carboxylate + H2O (R03314). Non-enzymatic.
Step 3: L-Glutamate 5-semialdehyde <=> L-Glutamate. L-Glutamate 5-semialdehyde + NADP+ + H2O <=> L-Glutamate + NADPH + H+ (R13148, EC 1.2.1.88). Catalysed by RHH-type transcriptional regulator, proline utilization regulon repressor / proline dehydrogenase / delta 1-pyrroline-5-carboxylate dehydrogenase: Dd703_3765.

UDP-ManNAcA biosynthesis, UDP-GlcNAc => UDP-ManNAcA (module M01014, complete in this genome):
Step 1: UDP-N-acetyl-alpha-D-glucosamine <=> UDP-N-acetyl-D-mannosamine (R00420, EC 5.1.3.14). Catalysed by UDP-N-acetylglucosamine 2-epimerase (non-hydrolysing): Dd703_0205.
Step 2: UDP-N-acetyl-D-mannosamine <=> UDP-N-acetyl-D-mannosaminouronate. UDP-N-acetyl-D-mannosamine + 2 NAD+ + H2O <=> UDP-N-acetyl-D-mannosaminouronate + 2 NADH + 2 H+ (R03317, EC 1.1.1.336). Catalysed by UDP-N-acetyl-D-mannosaminuronic acid dehydrogenase: Dd703_0206.

Reductive citrate cycle (Arnon-Buchanan cycle) (module M00173, partly present):
Step 1: Acetyl-CoA <=> Pyruvate. Reaction R01196 (Dd703_0490, Dd703_3250), as in the alternative to steps 1-3 of module M00307. Alternatively: Reaction R10866 (Dd703_0490, Dd703_3250), as in the alternative to steps 1-3 of module M00307.
Step 2: Pyruvate <=> Phosphoenolpyruvate. ATP + Pyruvate + H2O <=> AMP + Phosphoenolpyruvate + Orthophosphate (R00199, EC 2.7.9.2). Catalysed by pyruvate, water dikinase: Dd703_1657.
Step 3: Phosphoenolpyruvate <=> Oxaloacetate. Orthophosphate + Oxaloacetate <=> H2O + Phosphoenolpyruvate + CO2 (R00345, EC 4.1.1.31). Catalysed by phosphoenolpyruvate carboxylase: Dd703_0190.
Step 4: Oxaloacetate <=> (S)-Malate. Reaction R00342 (Dd703_3365), as in step 10 of module M00009.
Step 5: (S)-Malate <=> Fumarate. Reaction R01082 (Dd703_3184, Dd703_1901), as in step 9 of module M00009.
Step 6: Fumarate <=> Succinate. Reaction R02164 (Dd703_1142, Dd703_1143, Dd703_1140, Dd703_1141, Dd703_0471, Dd703_0470, subunit), as in step 8 of module M00009. Alternatively: Succinate + NAD+ <=> Fumarate + NADH + H+ (R00402, EC 1.3.1.6). Catalysed by fumarate reductase (NADH): Dd703_3126.
Step 7: Succinate <=> Succinyl-CoA. Reaction R00405 (Dd703_1147, Dd703_1146), as in step 7 of module M00009.
Step 8: Succinyl-CoA <=> 2-Oxoglutarate. Reaction R01197. No gene is listed for this step.
Step 9: 2-Oxoglutarate <=> Isocitrate. Reaction R00267 (Dd703_2060), as in step 3 of module M00009.
Step 10: Isocitrate <=> cis-Aconitate. Reaction R01900 (Dd703_0682, Dd703_1697), as in step 2 of module M00009.
Step 11: cis-Aconitate <=> Citrate. Reaction R01325 (Dd703_0682, Dd703_1697), as in step 2 of module M00009.
Step 12: Citrate <=> (3S)-Citryl-CoA. Reaction R01322. No gene is listed for this step.
Step 13: (3S)-Citryl-CoA <=> Oxaloacetate + Acetyl-CoA. Reaction R00354. No gene is listed for this step.

Reductive pentose phosphate cycle (Calvin cycle) (module M00165, partly present):
Step 1: CO2 + D-Ribulose 1,5-bisphosphate <=> 3-Phospho-D-glycerate. Reaction R00024. No gene is listed for this step.
Step 2: 3-Phospho-D-glycerate <=> 3-Phospho-D-glyceroyl phosphate. Reaction R01512 (Dd703_0554), as in step 7 of module M00001.
Step 3: 3-Phospho-D-glyceroyl phosphate <=> D-Glyceraldehyde 3-phosphate. Reaction R01061 (Dd703_1843, Dd703_1973), as in step 6 of module M00001.
Step 4: D-Glyceraldehyde 3-phosphate <=> Glycerone phosphate. Reaction R01015 (Dd703_3808), as in step 5 of module M00001.
Step 5: D-Glyceraldehyde 3-phosphate + Glycerone phosphate <=> D-Fructose 1,6-bisphosphate. Reaction R01068 (Dd703_0555), as in step 4 of module M00001.
Step 6: D-Fructose 1,6-bisphosphate <=> D-Fructose 6-phosphate. Reaction R00762 (Dd703_3804, Dd703_0542), as in step 8 of module M00003.
Step 7: D-Fructose 6-phosphate + D-Glyceraldehyde 3-phosphate <=> D-Erythrose 4-phosphate + D-Xylulose 5-phosphate. Reaction R01067 (Dd703_0552, Dd703_2148, Dd703_3528, Dd703_3529), as in step 8 of module M00004.
Step 8: D-Erythrose 4-phosphate + Glycerone phosphate <=> Sedoheptulose 1,7-bisphosphate. Sedoheptulose 1,7-bisphosphate <=> Glycerone phosphate + D-Erythrose 4-phosphate (R01829, EC 4.1.2.13). Catalysed by fructose-bisphosphate aldolase, class II: Dd703_0555.
Step 9: From the product of step 7: D-Erythrose 4-phosphate + D-Fructose 6-phosphate <=> Sedoheptulose 7-phosphate + D-Glyceraldehyde 3-phosphate. Reaction R08575 (Dd703_0576, Dd703_2149), as in step 7 of module M00004.
Step 10: From the product of step 8: Sedoheptulose 1,7-bisphosphate <=> Sedoheptulose 7-phosphate. Reaction R01845. No gene is listed for this step.
Step 11: Sedoheptulose 7-phosphate + D-Glyceraldehyde 3-phosphate <=> D-Ribose 5-phosphate + D-Xylulose 5-phosphate. Reaction R01641 (Dd703_0552, Dd703_2148, Dd703_3528, Dd703_3529), as in step 6 of module M00004.
Step 12: D-Ribose 5-phosphate <=> D-Ribulose 5-phosphate. Reaction R01056 (Dd703_0560, Dd703_2150), as in step 5 of module M00004.
Step 13: From the product of step 11: D-Xylulose 5-phosphate <=> D-Ribulose 5-phosphate. Reaction R01529 (Dd703_0342), as in step 4 of module M00004.
Step 14: D-Ribulose 5-phosphate <=> D-Ribulose 1,5-bisphosphate. ATP + D-Ribulose 5-phosphate <=> ADP + D-Ribulose 1,5-bisphosphate (R01523, EC 2.7.1.19). Catalysed by phosphoribulokinase: Dd703_0371.

C5 isoprenoid biosynthesis, non-mevalonate pathway (module M00096, partly present):
Step 1: D-Glyceraldehyde 3-phosphate + Pyruvate <=> 1-Deoxy-D-xylulose 5-phosphate. Pyruvate + D-Glyceraldehyde 3-phosphate <=> 1-Deoxy-D-xylulose 5-phosphate + CO2 (R05636, EC 2.2.1.7). Catalysed by 1-deoxy-D-xylulose-5-phosphate synthase: Dd703_2894.
Step 2: 1-Deoxy-D-xylulose 5-phosphate <=> 2-C-Methyl-D-erythritol 4-phosphate. 2-C-Methyl-D-erythritol 4-phosphate + NADP+ <=> 1-Deoxy-D-xylulose 5-phosphate + NADPH + H+ (R05688, EC 1.1.1.267). Catalysed by 1-deoxy-D-xylulose-5-phosphate reductoisomerase: Dd703_2977.
Step 3: 2-C-Methyl-D-erythritol 4-phosphate <=> 4-(Cytidine 5'-diphospho)-2-C-methyl-D-erythritol. 2-C-Methyl-D-erythritol 4-phosphate + CTP <=> 4-(Cytidine 5'-diphospho)-2-C-methyl-D-erythritol + Diphosphate (R05633, EC 2.7.7.60). Catalysed by 2-C-methyl-D-erythritol 4-phosphate cytidylyltransferase: Dd703_0867.
Step 4: 4-(Cytidine 5'-diphospho)-2-C-methyl-D-erythritol <=> 2-Phospho-4-(cytidine 5'-diphospho)-2-C-methyl-D-erythritol. 4-(Cytidine 5'-diphospho)-2-C-methyl-D-erythritol + ATP <=> 2-Phospho-4-(cytidine 5'-diphospho)-2-C-methyl-D-erythritol + ADP (R05634, EC 2.7.1.148). Catalysed by 4-diphosphocytidyl-2-C-methyl-D-erythritol kinase: Dd703_1853.
Step 5: 2-Phospho-4-(cytidine 5'-diphospho)-2-C-methyl-D-erythritol <=> 2-C-Methyl-D-erythritol 2,4-cyclodiphosphate. 2-Phospho-4-(cytidine 5'-diphospho)-2-C-methyl-D-erythritol <=> 2-C-Methyl-D-erythritol 2,4-cyclodiphosphate + CMP (R05637, EC 4.6.1.12). Catalysed by 2-C-methyl-D-erythritol 2,4-cyclodiphosphate synthase: Dd703_0868.
Step 6: 2-C-Methyl-D-erythritol 2,4-cyclodiphosphate <=> 1-Hydroxy-2-methyl-2-butenyl 4-diphosphate. 2-C-Methyl-D-erythritol 2,4-cyclodiphosphate + 2 Reduced ferredoxin <=> 1-Hydroxy-2-methyl-2-butenyl 4-diphosphate + H2O + 2 Oxidized ferredoxin (R08689, EC 1.17.7.1). Catalysed by (E)-4-hydroxy-3-methylbut-2-enyl-diphosphate synthase: Dd703_2737. Alternatively: 1-Hydroxy-2-methyl-2-butenyl 4-diphosphate + H2O + Oxidized flavodoxin <=> 2-C-Methyl-D-erythritol 2,4-cyclodiphosphate + Reduced flavodoxin (R10859, EC 1.17.7.3). Catalysed by (E)-4-hydroxy-3-methylbut-2-enyl-diphosphate synthase: Dd703_2737.
Step 7: 1-Hydroxy-2-methyl-2-butenyl 4-diphosphate <=> Isopentenyl diphosphate. 1-Hydroxy-2-methyl-2-butenyl 4-diphosphate + 2 Reduced ferredoxin + 2 H+ <=> Isopentenyl diphosphate + 2 Oxidized ferredoxin + H2O (R05884, EC 1.17.7.4). Catalysed by 4-hydroxy-3-methylbut-2-en-1-yl diphosphate reductase: Dd703_0590.
Step 8: Isopentenyl diphosphate <=> Dimethylallyl diphosphate. Reaction R01123. No gene is listed for this step.

Methylcitrate cycle (module M00982, partly present):
Step 1: Oxaloacetate + Propanoyl-CoA <=> 2-Methylcitrate. Reaction R00931. No gene is listed for this step.
Step 2: 2-Methylcitrate <=> 2-Methyl-trans-aconitate. Reaction R11263. No gene is listed for this step.
Step 3: 2-Methyl-trans-aconitate <=> (Z)-But-2-ene-1,2,3-tricarboxylate. Reaction R11264. No gene is listed for this step.
Step 4: (Z)-But-2-ene-1,2,3-tricarboxylate <=> (2S,3R)-3-Hydroxybutane-1,2,3-tricarboxylate. (2S,3R)-3-Hydroxybutane-1,2,3-tricarboxylate <=> (Z)-But-2-ene-1,2,3-tricarboxylate + H2O (R04425, EC 4.2.1.99). Catalysed by aconitate hydratase 2 / 2-methylisocitrate dehydratase: Dd703_0682; aconitate hydratase A / 2-methylisocitrate dehydratase: Dd703_1697.
Step 5: (2S,3R)-3-Hydroxybutane-1,2,3-tricarboxylate <=> Succinate. (2S,3R)-3-Hydroxybutane-1,2,3-tricarboxylate <=> Pyruvate + Succinate (R00409, EC 4.1.3.30). Catalysed by isocitrate/methylisocitrate lyase: Dd703_0451.
Step 6: Succinate <=> Fumarate. Reaction R02164 (Dd703_1142, Dd703_1143, Dd703_1140, Dd703_1141, Dd703_0471, Dd703_0470, subunit), as in step 8 of module M00009.
Step 7: Fumarate <=> (S)-Malate. Reaction R01082 (Dd703_3184, Dd703_1901), as in step 9 of module M00009.
Step 8: (S)-Malate <=> Oxaloacetate. Reaction R00342 (Dd703_3365), as in step 10 of module M00009. Alternatively: Reaction R00361 (Dd703_2601), as in step 10 of module M00009.

NAD biosynthesis, aspartate => quinolinate => NAD (module M00115, partly present):
Step 1: L-Aspartate <=> Iminoaspartate. L-Aspartate + Oxygen <=> Iminoaspartate + Hydrogen peroxide (R00481, EC 1.4.3.16). Catalysed by L-aspartate oxidase: Dd703_2792.
Step 2: Iminoaspartate <=> Quinolinate. Reaction R04292. No gene is listed for this step.
Step 3: Quinolinate <=> Nicotinate D-ribonucleotide. Nicotinate D-ribonucleotide + Diphosphate + CO2 <=> Quinolinate + 5-Phospho-alpha-D-ribose 1-diphosphate (R03348, EC 2.4.2.19). Catalysed by nicotinate-nucleotide pyrophosphorylase (carboxylating): Dd703_0667.
Step 4: Nicotinate D-ribonucleotide <=> Deamino-NAD+. ATP + Nicotinate D-ribonucleotide <=> Diphosphate + Deamino-NAD+ (R03005, EC 2.7.7.1, 2.7.7.18). Catalysed by nicotinate-nucleotide adenylyltransferase: Dd703_1095; HTH-type transcriptional regulator, transcriptional repressor of NAD biosynthesis genes: Dd703_3471.
Step 5: Deamino-NAD+ <=> NAD+. ATP + Deamino-NAD+ + Ammonia <=> AMP + Diphosphate + NAD+ (R00189, EC 6.3.1.5). Catalysed by NAD+ synthase: Dd703_2044.

Adenine ribonucleotide degradation, AMP => Urate (module M00958, partly present):
Step 1: AMP <=> IMP. Reaction R00181. No gene is listed for this step.
Step 2: IMP <=> Inosine. IMP + H2O <=> Inosine + Orthophosphate (R01126, EC 3.1.3.5, 3.1.3.-). Catalysed by 5'-nucleotidase / UDP-sugar diphosphatase: Dd703_1027; GMP/IMP 5'-nucleotidase: Dd703_0329.
Step 3: From the substrate of step 1: AMP <=> Adenosine. AMP + H2O <=> Adenosine + Orthophosphate (R00183, EC 3.1.3.5). Catalysed by 5'-nucleotidase / UDP-sugar diphosphatase: Dd703_1027.
Step 4: Adenosine <=> Inosine. Adenosine + H2O <=> Inosine + Ammonia (R01560, EC 3.5.4.4). Catalysed by adenosine deaminase: Dd703_1904; purine-nucleoside/S-methyl-5'-thioadenosine phosphorylase / adenosine deaminase: Dd703_2849.
Step 5: Inosine <=> Hypoxanthine. Inosine + Orthophosphate <=> Hypoxanthine + alpha-D-Ribose 1-phosphate (R01863, EC 2.4.2.1). Catalysed by purine-nucleoside phosphorylase: Dd703_3330; purine-nucleoside/S-methyl-5'-thioadenosine phosphorylase / adenosine deaminase: Dd703_2849; purine/pyrimidine-nucleoside phosphorylase: Dd703_2921.
Step 6: Hypoxanthine <=> Xanthine. Reaction R01768 or R01769. No gene is listed for this step.
Step 7: Xanthine <=> Urate. Reaction R02103 or R02107. No gene is listed for this step.

GABA (gamma-Aminobutyrate) shunt (module M00027, partly present):
Step 1: L-Glutamate <=> 4-Aminobutanoate. Reaction R00261. No gene is listed for this step.
Step 2: 4-Aminobutanoate <=> Succinate semialdehyde. 4-Aminobutanoate + 2-Oxoglutarate <=> Succinate semialdehyde + L-Glutamate (R01648, EC 2.6.1.19). Catalysed by 4-aminobutyrate aminotransferase: Dd703_1784.
Step 3: Succinate semialdehyde <=> Succinate. Succinate semialdehyde + NAD+ + H2O <=> Succinate + NADH + H+ (R00713, EC 1.2.1.16). Catalysed by succinate-semialdehyde dehydrogenase / glutarate-semialdehyde dehydrogenase: Dd703_1223, Dd703_1785. Alternatively: Succinate semialdehyde + NADP+ + H2O <=> Succinate + NADPH + H+ (R00714, EC 1.2.1.16, 1.2.1.79). Catalysed by succinate-semialdehyde dehydrogenase / glutarate-semialdehyde dehydrogenase: Dd703_1223, Dd703_1785.

C1-unit interconversion, prokaryotes (module M00140, partly present):
Step 1: Tetrahydrofolate <=> 5,10-Methylenetetrahydrofolate. 5,10-Methylenetetrahydrofolate + Glycine + H2O <=> Tetrahydrofolate + L-Serine (R00945, EC 2.1.2.1). Catalysed by glycine hydroxymethyltransferase: Dd703_2762.
Step 2: 5,10-Methylenetetrahydrofolate <=> 5,10-Methenyltetrahydrofolate. 5,10-Methylenetetrahydrofolate + NADP+ <=> 5,10-Methenyltetrahydrofolate + NADPH (R01220, EC 1.5.1.5). Catalysed by methylenetetrahydrofolate dehydrogenase (NADP+) / methenyltetrahydrofolate cyclohydrolase: Dd703_2658.
Step 3: 5,10-Methenyltetrahydrofolate <=> 10-Formyltetrahydrofolate. 5,10-Methenyltetrahydrofolate + H2O <=> 10-Formyltetrahydrofolate + H+ (R01655, EC 3.5.4.9). Catalysed by methylenetetrahydrofolate dehydrogenase (NADP+) / methenyltetrahydrofolate cyclohydrolase: Dd703_2658.
Step 4: 10-Formyltetrahydrofolate <=> Tetrahydrofolate. Reaction R00943. No gene is listed for this step.

Isoleucine biosynthesis, pyruvate => 2-oxobutanoate (module M00535, partly present):
Step 1: Pyruvate <=> (R)-2-Methylmalate. Reaction R07399. No gene is listed for this step.
Step 2: (R)-2-Methylmalate <=> 2-Methylmaleate. (R)-2-Methylmalate <=> 2-Methylmaleate + H2O (R03896, EC 4.2.1.35). Catalysed by 3-isopropylmalate/(R)-2-methylmalate dehydratase large subunit: Dd703_0630, Dd703_1455; 3-isopropylmalate/(R)-2-methylmalate dehydratase small subunit: Dd703_0629.
Step 3: 2-Methylmaleate <=> D-erythro-3-Methylmalate. 2-Methylmaleate + H2O <=> D-erythro-3-Methylmalate (R03898, EC 4.2.1.35). Catalysed by 3-isopropylmalate/(R)-2-methylmalate dehydratase large subunit: Dd703_0630, Dd703_1455; 3-isopropylmalate/(R)-2-methylmalate dehydratase small subunit: Dd703_0629.
Step 4: D-erythro-3-Methylmalate <=> 2-Oxobutanoate. 2-Oxobutanoate + CO2 + NADH + H+ <=> D-erythro-3-Methylmalate + NAD+ (R00994, EC 1.1.1.85). Catalysed by 3-isopropylmalate dehydrogenase: Dd703_0631.

Cysteine biosynthesis, methionine => cysteine (module M00609, partly present):
Step 1: L-Methionine <=> S-Adenosyl-L-methionine. Reaction R00177 (Dd703_0549), as in step 1 of module M00034.
Step 2: S-Adenosyl-L-methionine <=> S-Adenosyl-L-homocysteine. Reaction R10404. No gene is listed for this step.
Step 3: S-Adenosyl-L-homocysteine <=> S-Ribosyl-L-homocysteine. S-Adenosyl-L-homocysteine + H2O <=> S-Ribosyl-L-homocysteine + Adenine (R00194, EC 3.2.2.9). Catalysed by adenosylhomocysteine nucleosidase: Dd703_2807.
Step 4: S-Ribosyl-L-homocysteine <=> L-Homocysteine. S-Ribosyl-L-homocysteine <=> (S)-4,5-Dihydroxypentane-2,3-dione + L-Homocysteine (R01291, EC 4.4.1.21). Catalysed by S-ribosylhomocysteine lyase: Dd703_1003.
Step 5: L-Homocysteine <=> L-Cystathionine. Reaction R10305. No gene is listed for this step.
Step 6: L-Cystathionine <=> L-Cysteine. Reaction R01001. No gene is listed for this step.

C10-C20 isoprenoid biosynthesis, bacteria (module M00364, partly present):
Step 1: Dimethylallyl diphosphate + Isopentenyl diphosphate <=> Geranyl diphosphate. Dimethylallyl diphosphate + Isopentenyl diphosphate <=> Diphosphate + Geranyl diphosphate (R01658, EC 2.5.1.1). Catalysed by farnesyl diphosphate synthase: Dd703_2893.
Step 2: Geranyl diphosphate + Isopentenyl diphosphate <=> trans,trans-Farnesyl diphosphate. Geranyl diphosphate + Isopentenyl diphosphate <=> Diphosphate + trans,trans-Farnesyl diphosphate (R02003, EC 2.5.1.10). Catalysed by farnesyl diphosphate synthase: Dd703_2893.
Step 3: trans,trans-Farnesyl diphosphate + Isopentenyl diphosphate <=> Geranylgeranyl diphosphate. Reaction R02061. No gene is listed for this step.

Guanine ribonucleotide degradation, GMP => Urate (module M00959, partly present):
Step 1: GMP <=> Guanosine. GMP + H2O <=> Guanosine + Orthophosphate (R01227, EC 3.1.3.5, 3.1.3.-). Catalysed by 5'-nucleotidase / UDP-sugar diphosphatase: Dd703_1027; GMP/IMP 5'-nucleotidase: Dd703_0329.
Step 2: Guanosine <=> Guanine. Guanosine + Orthophosphate <=> Guanine + alpha-D-Ribose 1-phosphate (R02147, EC 2.4.2.1). Catalysed by purine-nucleoside phosphorylase: Dd703_3330; purine-nucleoside/S-methyl-5'-thioadenosine phosphorylase / adenosine deaminase: Dd703_2849; purine/pyrimidine-nucleoside phosphorylase: Dd703_2921.
Step 3: Guanine <=> Xanthine. Reaction R01676. No gene is listed for this step.
Step 4: Xanthine <=> Urate. Reaction R02103 or R02107. No gene is listed for this step.

GDP-DDmanHep biosynthesis, sedoheptulose-7P => GDP-DDmanHep (module M01028, partly present):
Step 1: Sedoheptulose 7-phosphate <=> D-glycero-alpha-D-manno-Heptose 7-phosphate (R09769, EC 5.3.1.28). Catalysed by D-sedoheptulose 7-phosphate isomerase: Dd703_0924.
Step 2: D-glycero-alpha-D-manno-Heptose 7-phosphate <=> D-glycero-alpha-D-manno-Heptose 1,7-bisphosphate. Reaction R09770. No gene is listed for this step.
Step 3: D-glycero-alpha-D-manno-Heptose 1,7-bisphosphate <=> D-glycero-alpha-D-manno-Heptose 1-phosphate. D-glycero-alpha-D-manno-Heptose 1,7-bisphosphate + H2O <=> D-glycero-alpha-D-manno-Heptose 1-phosphate + Orthophosphate (R09771, EC 3.1.3.83). Catalysed by D-glycero-D-manno-heptose 1,7-bisphosphate phosphatase: Dd703_0879.
Step 4: D-glycero-alpha-D-manno-Heptose 1-phosphate <=> GDP-D-glycero-alpha-D-manno-heptose. Reaction R09772. No gene is listed for this step.

Further reactions:
- 3-Oxopropanoate <=> 3-Hydroxypropanoate. 3-Hydroxypropanoate + NADP+ <=> 3-Oxopropanoate + NADPH + H+ (R09289, EC 1.1.1.-). Catalysed by 3-hydroxy acid dehydrogenase / malonic semialdehyde reductase: Dd703_1893.
- 3-Hydroxypropionyl-CoA <=> Propenoyl-CoA. 3-Hydroxypropionyl-CoA <=> Propenoyl-CoA + H2O (R03045, EC 4.2.1.17). Catalysed by 3-hydroxyacyl-CoA dehydrogenase / enoyl-CoA hydratase / 3-hydroxybutyryl-CoA epimerase: Dd703_2597; 3-hydroxyacyl-CoA dehydrogenase / enoyl-CoA hydratase / 3-hydroxybutyryl-CoA epimerase / enoyl-CoA isomerase: Dd703_3747.
- Propenoyl-CoA <=> Propanoyl-CoA. Propanoyl-CoA + NADP+ <=> Propenoyl-CoA + NADPH + H+ (R00919, EC 1.3.1.-). Catalysed by acrylyl-CoA reductase (NADPH): Dd703_3679.
- Propanoyl-CoA <=> (S)-Methylmalonyl-CoA. ATP + Propanoyl-CoA + HCO3- <=> ADP + Orthophosphate + (S)-Methylmalonyl-CoA (R01859, EC 6.4.1.3). Catalysed by acetyl-CoA/propionyl-CoA/long-chain acyl-CoA carboxylase, biotin carboxylase, biotin carboxyl carrier protein: Dd703_3292.
- 2-Hydroxymuconate <=> gamma-Oxalocrotonate (R03966, EC 5.3.2.6). Catalysed by 4-oxalocrotonate tautomerase: Dd703_1780.
- Acetaldehyde <=> Acetyl-CoA. Acetaldehyde + CoA + NAD+ <=> Acetyl-CoA + NADH + H+ (R00228, EC 1.2.1.10). Catalysed by acetaldehyde dehydrogenase / alcohol dehydrogenase: Dd703_1955.
- 2-Hydroxy-5-methyl-cis,cis-muconate <=> 2-Oxo-5-methyl-cis-muconate (R05389, EC 5.3.2.6). Catalysed by 4-oxalocrotonate tautomerase: Dd703_1780.
- 3-Oxo-OPC8-CoA <=> OPC6-CoA. OPC6-CoA + Acetyl-CoA <=> CoA + 3-Oxo-OPC8-CoA (R07891, EC 2.3.1.16). Catalysed by acetyl-CoA acyltransferase: Dd703_2598, Dd703_3748.
- 3-Oxo-OPC6-CoA <=> OPC4-CoA. OPC4-CoA + Acetyl-CoA <=> CoA + 3-Oxo-OPC6-CoA (R07895, EC 2.3.1.16). Catalysed by acetyl-CoA acyltransferase: Dd703_2598, Dd703_3748.
- 3-Oxo-OPC4-CoA <=> (+)-7-Isojasmonic acid CoA. (+)-7-Isojasmonic acid CoA + Acetyl-CoA <=> CoA + 3-Oxo-OPC4-CoA (R07899, EC 2.3.1.16). Catalysed by acetyl-CoA acyltransferase: Dd703_2598, Dd703_3748.
